Pathway: Carbon metabolism - Pseudomonas syringae pv. tagetis
KEGG pathway psyi01200
Organism: Pseudomonas syringae pv. tagetis (Prokaryotes > Bacteria > other Gammaproteobacteria > Pseudomonas)
Genes are placed on KEGG's reference pathway by orthology. The organism may not use every step.
Class: Pathway map

Carbon metabolism is the most basic aspect of life. This map presents an overall view of central carbon metabolism, where the number of carbons is shown for each compound denoted by a circle, excluding a cofactor (CoA, CoM, THF, or THMPT) that is replaced by an asterisk. The map contains carbon utilization pathways of glycolysis (map00010), pentose phosphate pathway (map00030), and citrate cycle (map00020), and six known carbon fixation pathways (map00710 and map00720) as well as some pathways of methane metabolism (map00680). The six carbon fixation pathways are: (1) reductive pentose phosphate cycle (Calvin cycle) in plants and cyanobacteria that perform oxygenic photosynthesis, (2) reductive citrate cycle in photosynthetic green sulfur bacteria and some chemolithoautotrophs, (3) 3-hydroxypropionate bi-cycle in photosynthetic green nonsulfur bacteria, two variants of 4-hydroxybutyrate pathways in Crenarchaeota called (4) hydroxypropionate-hydroxybutyrate cycle and (5) dicarboxylate-hydroxybutyrate cycle, and (6) reductive acetyl-CoA pathway in methanogenic bacteria.

## Pentose phosphate pathway (Pentose phosphate cycle) (module M00004, complete in this genome)
(1) beta-D-Glucose 6-phosphate => D-Glucono-1,5-lactone 6-phosphate. beta-D-Glucose 6-phosphate + NADP+ <=> D-Glucono-1,5-lactone 6-phosphate + NADPH + H+ (R02736, EC 1.1.1.363, 1.1.1.49). Catalysed by glucose-6-phosphate 1-dehydrogenase: zwf (MME58_05560), zwf (MME58_15225). Alternatively: beta-D-Glucose 6-phosphate + NAD+ <=> D-Glucono-1,5-lactone 6-phosphate + NADH + H+ (R10907, EC 1.1.1.363). Catalysed by glucose-6-phosphate 1-dehydrogenase: zwf.
(2) D-Glucono-1,5-lactone 6-phosphate => 6-Phospho-D-gluconate. D-Glucono-1,5-lactone 6-phosphate + H2O <=> 6-Phospho-D-gluconate (R02035, EC 3.1.1.31). Catalysed by 6-phosphogluconolactonase: pgl (MME58_05565); 6-phosphogluconolactonase: MME58_08325, MME58_13180, MME58_19505.
(3) 6-Phospho-D-gluconate => D-Ribulose 5-phosphate. 6-Phospho-D-gluconate + NADP+ <=> D-Ribulose 5-phosphate + CO2 + NADPH + H+ (R01528, EC 1.1.1.44). Catalysed by 6-phosphogluconate dehydrogenase: gnd (MME58_15230). Alternatively: 6-Phospho-D-gluconate + NAD+ <=> D-Ribulose 5-phosphate + CO2 + NADH + H+ (R10221, EC 1.1.1.343). Catalysed by 6-phosphogluconate dehydrogenase: gnd.
(4) D-Ribulose 5-phosphate <=> D-Xylulose 5-phosphate (R01529, EC 5.1.3.1). Catalysed by ribulose-phosphate 3-epimerase: rpe (MME58_23565).
(5) From the product of step 3: D-Ribulose 5-phosphate <=> D-Ribose 5-phosphate. D-Ribose 5-phosphate <=> D-Ribulose 5-phosphate (R01056, EC 5.3.1.6). Catalysed by ribose 5-phosphate isomerase A: rpiA (MME58_24795); ribose 5-phosphate isomerase B: rpiB (MME58_13505).
(6) D-Ribose 5-phosphate + D-Xylulose 5-phosphate <=> Sedoheptulose 7-phosphate + D-Glyceraldehyde 3-phosphate. Sedoheptulose 7-phosphate + D-Glyceraldehyde 3-phosphate <=> D-Ribose 5-phosphate + D-Xylulose 5-phosphate (R01641, EC 2.2.1.1). Catalysed by transketolase: MME58_05895, MME58_05900, MME58_11455, MME58_11460, tkt (MME58_24475).
(7) Sedoheptulose 7-phosphate + D-Glyceraldehyde 3-phosphate <=> D-Erythrose 4-phosphate + D-Fructose 6-phosphate (R08575, EC 2.2.1.2). Catalysed by transaldolase: tal (MME58_09765).
(8) D-Erythrose 4-phosphate + D-Xylulose 5-phosphate <=> D-Fructose 6-phosphate + D-Glyceraldehyde 3-phosphate. D-Fructose 6-phosphate + D-Glyceraldehyde 3-phosphate <=> D-Erythrose 4-phosphate + D-Xylulose 5-phosphate (R01067, EC 2.2.1.1). Catalysed by transketolase: MME58_05895, MME58_05900, MME58_11455, MME58_11460, tkt.
(9) D-Fructose 6-phosphate <=> alpha-D-Glucose 6-phosphate. alpha-D-Glucose 6-phosphate <=> D-Fructose 6-phosphate (R13199, EC 5.3.1.9). Catalysed by glucose-6-phosphate isomerase: pgi (MME58_03930).
(10) alpha-D-Glucose 6-phosphate <=> beta-D-Glucose 6-phosphate (R02739, EC 5.3.1.9). Catalysed by glucose-6-phosphate isomerase: pgi.

## Citrate cycle (TCA cycle, Krebs cycle) (module M00009, complete in this genome)
(1) Acetyl-CoA + Oxaloacetate <=> Citrate. Citrate + CoA <=> Acetyl-CoA + H2O + Oxaloacetate (R00351, EC 2.3.3.1, 2.3.3.5). Catalysed by citrate synthase: gltA (MME58_10285); 2-methylcitrate synthase: prpC (MME58_10695).
(2) Citrate => Isocitrate. Citrate <=> cis-Aconitate + H2O (R01325, EC 4.2.1.3). Catalysed by aconitate hydratase: acnA (MME58_17430); aconitate hydratase 2 / 2-methylisocitrate dehydratase: acnB (MME58_08395); aconitate hydratase A / 2-methylisocitrate dehydratase: acnA (MME58_17430), acnA (MME58_19500). Then: Isocitrate <=> cis-Aconitate + H2O (R01900, EC 4.2.1.3). Catalysed by aconitate hydratase: acnA; aconitate hydratase 2 / 2-methylisocitrate dehydratase: acnB; aconitate hydratase A / 2-methylisocitrate dehydratase: acnA. Alternatively: Citrate <=> Isocitrate (R01324, EC 4.2.1.3). Catalysed by aconitate hydratase: acnA; aconitate hydratase 2 / 2-methylisocitrate dehydratase: acnB; aconitate hydratase A / 2-methylisocitrate dehydratase: acnA.
(3) Isocitrate => 2-Oxoglutarate. Isocitrate + NADP+ <=> Oxalosuccinate + NADPH + H+ (R01899, EC 1.1.1.42). Catalysed by isocitrate dehydrogenase: MME58_16320. Then: Oxalosuccinate <=> 2-Oxoglutarate + CO2 (R00268, EC 1.1.1.42). Catalysed by isocitrate dehydrogenase: MME58_16320. Alternatively: Isocitrate + NADP+ <=> 2-Oxoglutarate + CO2 + NADPH + H+ (R00267, EC 1.1.1.42). Catalysed by isocitrate dehydrogenase: MME58_16320.
(4) 2-Oxoglutarate + Enzyme N6-(lipoyl)lysine => [Dihydrolipoyllysine-residue succinyltransferase] S-succinyldihydrolipoyllysine. 2-Oxoglutarate + Thiamin diphosphate <=> 3-Carboxy-1-hydroxypropyl-ThPP + CO2 (R00621, EC 1.2.4.2). Catalysed by 2-oxoglutarate dehydrogenase E1 component: MME58_10310. Then: 3-Carboxy-1-hydroxypropyl-ThPP + Enzyme N6-(lipoyl)lysine <=> [Dihydrolipoyllysine-residue succinyltransferase] S-succinyldihydrolipoyllysine + Thiamin diphosphate (R03316, EC 1.2.4.2). Catalysed by 2-oxoglutarate dehydrogenase E1 component: MME58_10310. Alternatively: 2-Oxoglutarate + Enzyme N6-(lipoyl)lysine <=> [Dihydrolipoyllysine-residue succinyltransferase] S-succinyldihydrolipoyllysine + CO2 (R01700, EC 1.2.4.2). Catalysed by 2-oxoglutarate dehydrogenase E1 component: MME58_10310.
(5) [Dihydrolipoyllysine-residue succinyltransferase] S-succinyldihydrolipoyllysine => Succinyl-CoA + Enzyme N6-(dihydrolipoyl)lysine. Succinyl-CoA + Enzyme N6-(dihydrolipoyl)lysine <=> CoA + [Dihydrolipoyllysine-residue succinyltransferase] S-succinyldihydrolipoyllysine (R02570, EC 2.3.1.61). Catalysed by 2-oxoglutarate dehydrogenase E2 component (dihydrolipoamide succinyltransferase): odhB (MME58_10315).
(6) Enzyme N6-(dihydrolipoyl)lysine => Enzyme N6-(lipoyl)lysine. Enzyme N6-(dihydrolipoyl)lysine + NAD+ <=> Enzyme N6-(lipoyl)lysine + NADH + H+ (R07618, EC 1.8.1.4). Catalysed by dihydrolipoyl dehydrogenase: lpdA (MME58_10320).
(7) Succinyl-CoA <=> Succinate. ATP + Succinate + CoA <=> ADP + Orthophosphate + Succinyl-CoA (R00405, EC 6.2.1.5). Catalysed by succinyl-CoA synthetase alpha subunit: sucD (MME58_10330); succinyl-CoA synthetase beta subunit: sucC (MME58_10325). Alternatively: Succinyl-CoA + Acetate <=> Acetyl-CoA + Succinate (R10343, EC 2.8.3.18). Catalysed by succinyl-CoA:acetate CoA-transferase: MME58_25685.
(8) Succinate <=> Fumarate. Quinone + Succinate <=> Hydroquinone + Fumarate (R02164, EC 1.3.5.1). Catalysed by succinate dehydrogenase flavoprotein subunit: sdhA (MME58_10300); succinate dehydrogenase iron-sulfur subunit: MME58_10305; succinate dehydrogenase cytochrome b subunit: sdhC (MME58_10290); succinate dehydrogenase membrane anchor subunit: sdhD (MME58_10295).
(9) Fumarate <=> (S)-Malate. (S)-Malate <=> Fumarate + H2O (R01082, EC 4.2.1.2). Catalysed by fumarate hydratase, class I: MME58_20635; fumarate hydratase, class II: MME58_18830, MME58_21220.
(10) (S)-Malate => Oxaloacetate. (S)-Malate + Quinone <=> Oxaloacetate + Hydroquinone (R00361, EC 1.1.5.4). Catalysed by malate dehydrogenase (quinone): mqo (MME58_04830), mqo (MME58_12565).

## Glycolysis, core module involving three-carbon compounds (module M00002, complete in this genome)
(1) Glycerone phosphate <=> D-Glyceraldehyde 3-phosphate. D-Glyceraldehyde 3-phosphate <=> Glycerone phosphate (R01015, EC 5.3.1.1). Catalysed by triosephosphate isomerase (TIM): tpiA (MME58_21390).
(2) D-Glyceraldehyde 3-phosphate <=> 3-Phospho-D-glyceroyl phosphate. D-Glyceraldehyde 3-phosphate + Orthophosphate + NAD+ <=> 3-Phospho-D-glyceroyl phosphate + NADH + H+ (R01061, EC 1.2.1.12). Catalysed by glyceraldehyde 3-phosphate dehydrogenase (phosphorylating): gap (MME58_05500), MME58_09635.
(3) 3-Phospho-D-glyceroyl phosphate <=> 3-Phospho-D-glycerate. ATP + 3-Phospho-D-glycerate <=> ADP + 3-Phospho-D-glyceroyl phosphate (R01512, EC 2.7.2.3). Catalysed by phosphoglycerate kinase: MME58_24465.
(4) 3-Phospho-D-glycerate <=> 2-Phospho-D-glycerate. 2-Phospho-D-glycerate <=> 3-Phospho-D-glycerate (R01518, EC 5.4.2.12). Catalysed by 2,3-bisphosphoglycerate-independent phosphoglycerate mutase: gpmI (MME58_24970).
(5) 2-Phospho-D-glycerate <=> Phosphoenolpyruvate. 2-Phospho-D-glycerate <=> Phosphoenolpyruvate + H2O (R00658, EC 4.2.1.11). Catalysed by enolase 1/2/3: eno (MME58_06820), eno (MME58_26910).
(6) Phosphoenolpyruvate => Pyruvate. ATP + Pyruvate <=> ADP + Phosphoenolpyruvate (R00200, EC 2.7.1.40). Catalysed by pyruvate kinase: pyk (MME58_20625).

## Methylcitrate cycle (module M00982, complete in this genome)
(1) Oxaloacetate + Propanoyl-CoA <=> 2-Methylcitrate. 2-Methylcitrate + CoA <=> Propanoyl-CoA + Oxaloacetate + H2O (R00931, EC 2.3.3.5). Catalysed by 2-methylcitrate synthase: prpC.
(2) 2-Methylcitrate => 2-Methyl-trans-aconitate. 2-Methylcitrate <=> 2-Methyl-trans-aconitate + H2O (R11263, EC 4.2.1.117). Catalysed by 2-methylcitrate dehydratase (2-methyl-trans-aconitate forming): acnD (MME58_10700).
(3) 2-Methyl-trans-aconitate <=> (Z)-But-2-ene-1,2,3-tricarboxylate (R11264, EC 5.3.3.-). Catalysed by 2-methylaconitate isomerase: prpF (MME58_10705).
(4) (Z)-But-2-ene-1,2,3-tricarboxylate <=> (2S,3R)-3-Hydroxybutane-1,2,3-tricarboxylate. (2S,3R)-3-Hydroxybutane-1,2,3-tricarboxylate <=> (Z)-But-2-ene-1,2,3-tricarboxylate + H2O (R04425, EC 4.2.1.99). Catalysed by aconitate hydratase 2 / 2-methylisocitrate dehydratase: acnB; aconitate hydratase A / 2-methylisocitrate dehydratase: acnA.
(5) (2S,3R)-3-Hydroxybutane-1,2,3-tricarboxylate <=> Succinate. (2S,3R)-3-Hydroxybutane-1,2,3-tricarboxylate <=> Pyruvate + Succinate (R00409, EC 4.1.3.30). Catalysed by isocitrate/methylisocitrate lyase: aceA (MME58_16360); methylisocitrate lyase: prpB (MME58_10690).
(6) Succinate <=> Fumarate. Reaction R02164 (sdhA, MME58_10305, sdhC, sdhD), as in step 8 of module M00009.
(7) Fumarate <=> (S)-Malate. Reaction R01082 (MME58_20635, MME58_18830, MME58_21220), as in step 9 of module M00009.
(8) (S)-Malate => Oxaloacetate. Reaction R00361 (mqo), as in step 10 of module M00009.

## Entner-Doudoroff pathway, glucose-6P => glyceraldehyde-3P + pyruvate (module M00008, complete in this genome)
(1) beta-D-Glucose 6-phosphate => D-Glucono-1,5-lactone 6-phosphate. Reaction R02736 (zwf), as in step 1 of module M00004.
(2) D-Glucono-1,5-lactone 6-phosphate => 6-Phospho-D-gluconate. Reaction R02035 (pgl, MME58_08325, MME58_13180, MME58_19505), as in step 2 of module M00004.
(3) 6-Phospho-D-gluconate => 2-Dehydro-3-deoxy-6-phospho-D-gluconate. 6-Phospho-D-gluconate <=> 2-Dehydro-3-deoxy-6-phospho-D-gluconate + H2O (R02036, EC 4.2.1.12). Catalysed by phosphogluconate dehydratase: edd (MME58_05505).
(4) 2-Dehydro-3-deoxy-6-phospho-D-gluconate <=> D-Glyceraldehyde 3-phosphate + Pyruvate (R05605, EC 4.1.2.14). Catalysed by 2-dehydro-3-deoxyphosphogluconate aldolase / (4S)-4-hydroxy-2-oxoglutarate aldolase: MME58_05570.

## Glycine cleavage system (module M00621, complete in this genome)
(1) Glycine + Lipoylprotein <=> [Protein]-S8-aminomethyldihydrolipoyllysine + CO2 (R03425, EC 1.4.4.2). Catalysed by glycine cleavage system P protein (glycine dehydrogenase): gcvP (MME58_05430).
(2) [Protein]-S8-aminomethyldihydrolipoyllysine + Tetrahydrofolate <=> Dihydrolipoylprotein + 5,10-Methylenetetrahydrofolate + Ammonia (R04125, EC 2.1.2.10). Catalysed by glycine cleavage system T protein (aminomethyltransferase): gcvT (MME58_00890), gcvT (MME58_05425).
(3) Dihydrolipoylprotein => Lipoylprotein. Dihydrolipoylprotein + NAD+ <=> Lipoylprotein + NADH + H+ (R03815, EC 1.8.1.4). Catalysed by dihydrolipoyl dehydrogenase: lpdA.
(4) From the substrate of step 2: Glycine + Tetrahydrofolate => Ammonia + 5,10-Methylenetetrahydrofolate. Glycine + Tetrahydrofolate + NAD+ <=> 5,10-Methylenetetrahydrofolate + Ammonia + CO2 + NADH + H+ (R01221, EC 1.4.1.27). Catalysed by glycine cleavage system P protein (glycine dehydrogenase): gcvP; dihydrolipoyl dehydrogenase: lpdA; glycine cleavage system T protein (aminomethyltransferase): gcvT; glycine cleavage system H protein: gcvH (MME58_00895), gcvH (MME58_05435).

## Serine biosynthesis, glycerate-3P => serine (module M00020, complete in this genome)
(1) 3-Phospho-D-glycerate => 3-Phosphonooxypyruvate. 3-Phospho-D-glycerate + NAD+ <=> 3-Phosphonooxypyruvate + NADH + H+ (R01513, EC 1.1.1.95). Catalysed by D-3-phosphoglycerate dehydrogenase / 2-oxoglutarate reductase: serA (MME58_24820).
(2) 3-Phosphonooxypyruvate => O-Phospho-L-serine. O-Phospho-L-serine + 2-Oxoglutarate <=> 3-Phosphonooxypyruvate + L-Glutamate (R04173, EC 2.6.1.52). Catalysed by phosphoserine aminotransferase: serC (MME58_18755).
(3) O-Phospho-L-serine => L-Serine. O-Phospho-L-serine + H2O <=> L-Serine + Orthophosphate (R00582, EC 3.1.3.3). Catalysed by phosphoserine phosphatase: serB (MME58_02425); phosphoserine / homoserine phosphotransferase: thrH (MME58_10660).

## Cysteine biosynthesis, serine => cysteine (module M00021, complete in this genome)
(1) L-Serine => O-Acetyl-L-serine. L-Serine + Acetyl-CoA <=> O-Acetyl-L-serine + CoA (R00586, EC 2.3.1.30). Catalysed by serine O-acetyltransferase: MME58_01410, cysE (MME58_06195), MME58_08970, MME58_22165.
(2) O-Acetyl-L-serine + Hydrogen sulfide => L-Cysteine. O-Acetyl-L-serine + Hydrogen sulfide <=> L-Cysteine + Acetate (R00897, EC 2.5.1.47). Catalysed by cysteine synthase: cysK (MME58_07660).

## Phosphate acetyltransferase-acetate kinase pathway, acetyl-CoA => acetate (module M00579, complete in this genome)
(1) Acetyl-CoA <=> Acetyl phosphate. Acetyl-CoA + Orthophosphate <=> CoA + Acetyl phosphate (R00230, EC 2.3.1.8). Catalysed by phosphate acetyltransferase: pta (MME58_04975).
(2) Acetyl phosphate <=> Acetate. ATP + Acetate <=> ADP + Acetyl phosphate (R00315, EC 2.7.2.1). Catalysed by acetate kinase: MME58_19120.

## Reductive pentose phosphate cycle (Calvin cycle) (module M00165, partly present)
(1) CO2 + D-Ribulose 1,5-bisphosphate => 3-Phospho-D-glycerate. Reaction R00024. No gene is listed for this step.
(2) 3-Phospho-D-glycerate <=> 3-Phospho-D-glyceroyl phosphate. Reaction R01512 (MME58_24465), as in step 3 of module M00002.
(3) 3-Phospho-D-glyceroyl phosphate <=> D-Glyceraldehyde 3-phosphate. Reaction R01061 (gap, MME58_09635), as in step 2 of module M00002.
(4) D-Glyceraldehyde 3-phosphate <=> Glycerone phosphate. Reaction R01015 (tpiA), as in step 1 of module M00002.
(5) D-Glyceraldehyde 3-phosphate + Glycerone phosphate <=> D-Fructose 1,6-bisphosphate. D-Fructose 1,6-bisphosphate <=> Glycerone phosphate + D-Glyceraldehyde 3-phosphate (R01068, EC 4.1.2.13). Catalysed by fructose-bisphosphate aldolase, class II: fba (MME58_24445).
(6) D-Fructose 1,6-bisphosphate => D-Fructose 6-phosphate. D-Fructose 1,6-bisphosphate + H2O <=> D-Fructose 6-phosphate + Orthophosphate (R00762, EC 3.1.3.11). Catalysed by fructose-1,6-bisphosphatase I: MME58_01460.
(7) D-Fructose 6-phosphate + D-Glyceraldehyde 3-phosphate <=> D-Erythrose 4-phosphate + D-Xylulose 5-phosphate. Reaction R01067 (MME58_05895, MME58_05900, MME58_11455, MME58_11460, tkt), as in step 8 of module M00004.
(8) D-Erythrose 4-phosphate + Glycerone phosphate => Sedoheptulose 1,7-bisphosphate. Sedoheptulose 1,7-bisphosphate <=> Glycerone phosphate + D-Erythrose 4-phosphate (R01829, EC 4.1.2.13). Catalysed by fructose-bisphosphate aldolase, class II: fba.
(9) From the product of step 7: D-Erythrose 4-phosphate + D-Fructose 6-phosphate <=> Sedoheptulose 7-phosphate + D-Glyceraldehyde 3-phosphate. Reaction R08575 (tal), as in step 7 of module M00004.
(10) From the product of step 8: Sedoheptulose 1,7-bisphosphate => Sedoheptulose 7-phosphate. Reaction R01845. No gene is listed for this step.
(11) Sedoheptulose 7-phosphate + D-Glyceraldehyde 3-phosphate <=> D-Ribose 5-phosphate + D-Xylulose 5-phosphate. Reaction R01641 (MME58_05895, MME58_05900, MME58_11455, MME58_11460, tkt), as in step 6 of module M00004.
(12) D-Ribose 5-phosphate <=> D-Ribulose 5-phosphate. Reaction R01056 (rpiA, rpiB), as in step 5 of module M00004.
(13) From the product of step 11: D-Xylulose 5-phosphate <=> D-Ribulose 5-phosphate. Reaction R01529 (rpe), as in step 4 of module M00004.
(14) D-Ribulose 5-phosphate => D-Ribulose 1,5-bisphosphate. Reaction R01523. No gene is listed for this step.

## Glyoxylate cycle (module M00012, partly present)
(1) Acetyl-CoA + Oxaloacetate <=> Citrate. Reaction R00351 (gltA, prpC), as in step 1 of module M00009.
(2) Citrate => cis-Aconitate. Reaction R01325 (acnA, acnB), as in step 2 of module M00009.
(3) cis-Aconitate => Isocitrate. Reaction R01900 (acnA, acnB), as in step 2 of module M00009.
(4) Isocitrate => Glyoxylate. Isocitrate <=> Succinate + Glyoxylate (R00479, EC 4.1.3.1). Catalysed by isocitrate/methylisocitrate lyase: aceA.
(5) Acetyl-CoA + Glyoxylate <=> (S)-Malate. (S)-Malate + CoA <=> Acetyl-CoA + H2O + Glyoxylate (R00472, EC 2.3.3.9). Catalysed by malate synthase: MME58_24015.
(6) (S)-Malate <=> Oxaloacetate. Reaction R00342. No gene is listed for this step.

## C4-dicarboxylic acid cycle, phosphoenolpyruvate carboxykinase type (module M00170, partly present)
(1) Phosphoenolpyruvate => Oxaloacetate. Orthophosphate + Oxaloacetate <=> H2O + Phosphoenolpyruvate + CO2 (R00345, EC 4.1.1.31). Catalysed by phosphoenolpyruvate carboxylase: ppc (MME58_06600).
(2) Oxaloacetate <=> L-Aspartate. Reaction R00355. No gene is listed for this step.
(3) L-Aspartate <=> Oxaloacetate. Reaction R00355. No gene is listed for this step.
(4) Oxaloacetate => Phosphoenolpyruvate. ATP + Oxaloacetate <=> ADP + Phosphoenolpyruvate + CO2 (R00341, EC 4.1.1.49). Catalysed by phosphoenolpyruvate carboxykinase (ATP): MME58_00470.

## Further reactions
Acetyl-CoA => Malonyl-CoA. ATP + Acetyl-CoA + HCO3- <=> ADP + Orthophosphate + Malonyl-CoA (R00742, EC 6.4.1.2). Catalysed by acetyl-CoA carboxylase, biotin carboxylase subunit: accC (MME58_22575); acetyl-CoA carboxylase carboxyl transferase subunit alpha: accA (MME58_06800); acetyl-CoA carboxylase carboxyl transferase subunit beta: accD (MME58_08100); acetyl-CoA carboxylase biotin carboxyl carrier protein: MME58_14170, accB (MME58_22570); acetyl-CoA/propionyl-CoA/long-chain acyl-CoA carboxylase, biotin carboxylase, biotin carboxyl carrier protein: MME58_02140.
3-Hydroxypropionyl-CoA => Propenoyl-CoA. 3-Hydroxypropionyl-CoA <=> Propenoyl-CoA + H2O (R03045, EC 4.2.1.17). Catalysed by 3-hydroxyacyl-CoA dehydrogenase / enoyl-CoA hydratase / 3-hydroxybutyryl-CoA epimerase / enoyl-CoA isomerase: fadB (MME58_16865).
Propanoyl-CoA => (S)-Methylmalonyl-CoA. ATP + Propanoyl-CoA + HCO3- <=> ADP + Orthophosphate + (S)-Methylmalonyl-CoA (R01859, EC 6.4.1.3). Catalysed by acetyl-CoA/propionyl-CoA/long-chain acyl-CoA carboxylase, biotin carboxylase, biotin carboxyl carrier protein: MME58_02140.
Crotonoyl-CoA <=> (S)-3-Hydroxybutanoyl-CoA. (S)-3-Hydroxybutanoyl-CoA <=> Crotonoyl-CoA + H2O (R03026, EC 4.2.1.17). Catalysed by 3-hydroxyacyl-CoA dehydrogenase / enoyl-CoA hydratase / 3-hydroxybutyryl-CoA epimerase / enoyl-CoA isomerase: fadB.
(S)-3-Hydroxybutanoyl-CoA <=> Acetoacetyl-CoA. (S)-3-Hydroxybutanoyl-CoA + NAD+ <=> Acetoacetyl-CoA + NADH + H+ (R01975, EC 1.1.1.35). Catalysed by 3-hydroxyacyl-CoA dehydrogenase / enoyl-CoA hydratase / 3-hydroxybutyryl-CoA epimerase / enoyl-CoA isomerase: fadB.
Acetoacetyl-CoA <=> Acetyl-CoA. 2 Acetyl-CoA <=> CoA + Acetoacetyl-CoA (R00238, EC 2.3.1.9). Catalysed by acetyl-CoA C-acetyltransferase: MME58_02880, MME58_03920, MME58_14240, MME58_15440.
Pyruvate => Phosphoenolpyruvate. ATP + Pyruvate + H2O <=> AMP + Phosphoenolpyruvate + Orthophosphate (R00199, EC 2.7.9.2). Catalysed by pyruvate, water dikinase: ppsA (MME58_10715).
Acetoacetyl-CoA <=> (R)-3-Hydroxybutanoyl-CoA. (R)-3-Hydroxybutanoyl-CoA + NADP+ <=> Acetoacetyl-CoA + NADPH + H+ (R01977, EC 1.1.1.36). Catalysed by acetoacetyl-CoA reductase: phbB (MME58_19525).
(R)-3-Hydroxybutanoyl-CoA <=> Crotonoyl-CoA. (R)-3-Hydroxybutanoyl-CoA <=> Crotonoyl-CoA + H2O (R03027, EC 4.2.1.55). Catalysed by 3-hydroxybutyryl-CoA dehydratase: MME58_19665.
Pyruvate => Oxaloacetate. ATP + Pyruvate + HCO3- <=> ADP + Orthophosphate + Oxaloacetate (R00344, EC 6.4.1.1). Catalysed by pyruvate carboxylase subunit A: MME58_25895; pyruvate carboxylase subunit B: oadA (MME58_25890).
alpha-D-Glucose => alpha-D-Glucose 6-phosphate. ATP + alpha-D-Glucose <=> ADP + alpha-D-Glucose 6-phosphate (R01786, EC 2.7.1.2). Catalysed by glucokinase: MME58_05510.
Hydrogen peroxide => Oxygen. 2 Hydrogen peroxide <=> Oxygen + 2 H2O (R00009, EC 1.11.1.6). Catalysed by catalase: katE (MME58_01045), katB (MME58_17160), MME58_23080.
Glycine => L-Serine. 5,10-Methylenetetrahydrofolate + Glycine + H2O <=> Tetrahydrofolate + L-Serine (R00945, EC 2.1.2.1). Catalysed by glycine hydroxymethyltransferase: MME58_21965, MME58_24100.
(S)-Malate <=> Pyruvate. (S)-Malate + NAD+ <=> Pyruvate + CO2 + NADH + H+ (R00214, EC 1.1.1.38). Catalysed by malate dehydrogenase (oxaloacetate-decarboxylating): MME58_07530.
Acetate => Acetyl-CoA. ATP + Acetate + CoA <=> AMP + Diphosphate + Acetyl-CoA (R00235, EC 6.2.1.1). Catalysed by acetyl-CoA synthetase: acs (MME58_18345).
10-Formyltetrahydrofolate => 5,10-Methenyltetrahydrofolate. 5,10-Methenyltetrahydrofolate + H2O <=> 10-Formyltetrahydrofolate + H+ (R01655, EC 3.5.4.9). Catalysed by methylenetetrahydrofolate dehydrogenase (NADP+) / methenyltetrahydrofolate cyclohydrolase: folD (MME58_08480), folD (MME58_11655).
5,10-Methenyltetrahydrofolate => 5,10-Methylenetetrahydrofolate. 5,10-Methylenetetrahydrofolate + NADP+ <=> 5,10-Methenyltetrahydrofolate + NADPH (R01220, EC 1.5.1.5). Catalysed by methylenetetrahydrofolate dehydrogenase (NADP+) / methenyltetrahydrofolate cyclohydrolase: folD.
5,10-Methylenetetrahydrofolate => 5-Methyltetrahydrofolate. 5-Methyltetrahydrofolate + NAD+ <=> 5,10-Methylenetetrahydrofolate + NADH + H+ (R07168, EC 1.5.1.54). Catalysed by methylenetetrahydrofolate reductase (NADH): metF (MME58_01930).
3-Oxopropanoate => Acetyl-CoA. 3-Oxopropanoate + CoA + NAD+ <=> Acetyl-CoA + CO2 + NADH + H+ (R00705, EC 1.2.1.18, 1.2.1.27). Catalysed by malonate-semialdehyde dehydrogenase (acetylating) / methylmalonate-semialdehyde dehydrogenase: MME58_03040, MME58_03105, MME58_16770.
3-Oxopropanoate => Acetyl-CoA. 3-Oxopropanoate + CoA + NADP+ <=> Acetyl-CoA + CO2 + NADPH + H+ (R00706, EC 1.2.1.18). Catalysed by malonate-semialdehyde dehydrogenase (acetylating) / methylmalonate-semialdehyde dehydrogenase: MME58_03040, MME58_03105, MME58_16770.
2-Dehydro-3-deoxy-D-gluconate => 2-Dehydro-3-deoxy-6-phospho-D-gluconate. ATP + 2-Dehydro-3-deoxy-D-gluconate <=> ADP + 2-Dehydro-3-deoxy-6-phospho-D-gluconate (R01541, EC 2.7.1.45). Catalysed by 2-dehydro-3-deoxygluconokinase: MME58_13260.
(S)-Malate <=> Pyruvate + CO2. (S)-Malate + NADP+ <=> Pyruvate + CO2 + NADPH + H+ (R00216, EC 1.1.1.40). Catalysed by malate dehydrogenase (oxaloacetate-decarboxylating)(NADP+): MME58_01630.
D-Ribose 5-phosphate <=> 5-Phospho-alpha-D-ribose 1-diphosphate. ATP + D-Ribose 5-phosphate <=> AMP + 5-Phospho-alpha-D-ribose 1-diphosphate (R01049, EC 2.7.6.1). Catalysed by ribose-phosphate pyrophosphokinase: MME58_04665.
Pyruvate => Acetyl-CoA. Pyruvate + CoA + NAD+ <=> Acetyl-CoA + CO2 + NADH + H+ (R00209, EC 1.2.1.104). Catalysed by pyruvate dehydrogenase E1 component: aceE (MME58_02225), aceE (MME58_07900); dihydrolipoyl dehydrogenase: lpdA; pyruvate dehydrogenase E2 component (dihydrolipoyllysine-residue acetyltransferase): aceF (MME58_02220).
2-Oxoglutarate => Succinyl-CoA. 2-Oxoglutarate + CoA + NAD+ <=> Succinyl-CoA + CO2 + NADH + H+ (R08549, EC 1.2.1.105). Catalysed by 2-oxoglutarate dehydrogenase E1 component: MME58_10310; dihydrolipoyl dehydrogenase: lpdA; 2-oxoglutarate dehydrogenase E2 component (dihydrolipoamide succinyltransferase): odhB.
alpha-D-Glucose 6-phosphate <=> beta-D-Fructose 6-phosphate (R02740, EC 5.3.1.9). Catalysed by glucose-6-phosphate isomerase: pgi.
L-Serine => Ammonia + Pyruvate. L-Serine <=> Pyruvate + Ammonia (R00220, EC 4.3.1.17, 4.3.1.19). Catalysed by L-serine dehydratase: MME58_18060; threonine dehydratase: ilvA (MME58_08155), ilvA (MME58_24790).
D-Gluconic acid => 6-Phospho-D-gluconate. ATP + D-Gluconic acid <=> ADP + 6-Phospho-D-gluconate (R01737, EC 2.7.1.12). Catalysed by gluconokinase: MME58_17080.
Formaldehyde => Formate. S-Formylglutathione + H2O <=> Formate + Glutathione (R00527, EC 3.1.2.12). Catalysed by S-formylglutathione hydrolase: fghA (MME58_06845).
Formaldehyde => Formate. Formaldehyde + NAD+ + H2O <=> Formate + NADH + H+ (R00604, EC 1.2.1.46). Catalysed by glutathione-independent formaldehyde dehydrogenase: MME58_12680, fdhA (MME58_24130).
Formaldehyde => Formate. S-(Hydroxymethyl)glutathione + NAD+ <=> S-Formylglutathione + NADH + H+ (R06983, EC 1.1.1.284). Catalysed by S-(hydroxymethyl)glutathione dehydrogenase / alcohol dehydrogenase: MME58_06840.
Formamide => Formate + Ammonia. Formamide + H2O <=> Formate + Ammonia (R00524, EC 3.5.1.49). Catalysed by formamidase: MME58_05815.
Links beta-D-Glucose and D-Glucono-1,5-lactone. beta-D-Glucose + NAD+ <=> D-Glucono-1,5-lactone + NADH + H+ (R01520, EC 1.1.1.47). Catalysed by glucose 1-dehydrogenase: MME58_12120.
D-Glucono-1,5-lactone => D-Gluconic acid. D-Glucono-1,5-lactone + H2O <=> D-Gluconic acid (R01519, EC 3.1.1.17). Catalysed by gluconolactonase: MME58_05770, MME58_11715.
Links beta-D-Glucose and D-Glucono-1,5-lactone. beta-D-Glucose + NADP+ <=> D-Glucono-1,5-lactone + NADPH + H+ (R01521, EC 1.1.1.47). Catalysed by glucose 1-dehydrogenase: MME58_12120.

## Modules complete in this genome
Serine biosynthesis, glycerate-3P => serine (M00020)
Cysteine biosynthesis, serine => cysteine (M00021)
Citrate cycle, first carbon oxidation, oxaloacetate => 2-oxoglutarate (M00010)
Citrate cycle, second carbon oxidation, 2-oxoglutarate => oxaloacetate (M00011)
Glycolysis, core module involving three-carbon compounds (M00002)
Pentose phosphate pathway (Pentose phosphate cycle) (M00004)
PRPP biosynthesis, ribose-5P => PRPP (M00005)
Pentose phosphate pathway, oxidative phase, glucose-6P => ribulose-5P (M00006)
Pentose phosphate pathway, non-oxidative phase, fructose-6P => ribose-5P (M00007)
Entner-Doudoroff pathway, glucose-6P => glyceraldehyde-3P + pyruvate (M00008)
Citrate cycle (TCA cycle, Krebs cycle) (M00009)
Glycine cleavage system (M00621)
Phosphate acetyltransferase-acetate kinase pathway, acetyl-CoA => acetate (M00579)
Pyruvate oxidation, pyruvate => acetyl-CoA (M00307)
Methylcitrate cycle (M00982)
